Exchange and demand reactions in Gardnerella pickettii 00703Bmash
Subsystem of 698958.3 (emmamglass/bacterialvaginosis_interactions), a genome-scale metabolic model of Gardnerella pickettii 00703Bmash. It holds 116 reactions.

Boundary reactions, extracellular, both ways: K+; dAMP; L-Malate; Glycerophosphoglycerol; UDP-N-acetylglucosamine; Tetrathionate; Tetradecenoyl-CoA; Catechol; Selenite; Mg; hexadecanoyl-acp; fe3; L-Prolinylglycine; Acetyl-ACP; Farnesyldiphosphate; Quinolinate; Mn2+; L-alanine-D-glutamate-meso-2,6-diaminoheptanedioate-D-alanine; Dethiobiotin; Farnesylfarnesylgeraniol; Oxaloacetate; TPP; Cl-; 3-Methyl-2-oxobutanoate; Selenocysteine; Supraene; 3MOP; 5-Methyltetrahydrofolate; L-met-L-ala; tetracosanoate; L-ala-L-his; fructoselysine; Co3+; Ala-Ala; FADH2; Sphinganine 1-phosphate; Celloheptaose; Citrate; L-ala-L-gln; Selenate; L-ala-L-leu; Malonyl-CoA; Ca2+; Na+; H+; H2O; Sulfite; methymenaquinol 7; L-Alanine; L-Arginine; L-Asparagine; L-Aspartate; L-Cysteine; L-Glutamine; L-Glutamate; Glycine; L-Histidine; L-Isoleucine; L-Leucine; L-Lysine; L-Methionine; L-Phenylalanine; L-Proline; L-Serine; L-Threonine; L-Tryptophan; L-Tyrosine; L-Valine; D-Glucose; Co2+; Fe2+; N2; Ubiquinone-8; 4MOP; Cellotetraose; Putrescine; Succinate; PACT; Niacin; LL-2,6-Diaminopimelate; Citrulline; Prephenate; 4-Hydroxybutanoate; 2-Hydroxybutyrate; 5-10-Methylenetetrahydrofolate; Galactose; Dephospho-CoA; Sarcosine; Nitrite; Dihydropteroate; N-Acetyl-D-glucosamine1-phosphate; N-Acetylputrescine; NH3; Phosphopantetheine; Pantoate; FAD; 2-Dehydropantoate; octanoate; O2; Ubiquinol-8; Sulfate; 6-hydroxymethyl dihydropterin.
Boundary reactions, cytosol, leaves the system: Biomass.
Boundary reactions, extracellular, leaves the system: 2-Oxoglutarate; Phosphate; Fumarate; 1,3-Bisphospho-D-glycerate; Uracil; Cysteamine; Formate; UMP; UTP; Dihydroneopterin; UDP-galactose; 6-Phospho-D-gluconate; 2-Phospho-D-glycerate.